bh_ungapfilled_model (hariszaf/metabolic_toy_model): Glycolysis / Gluconeogenesis
Organism: an organism or community that the file does not name
21 reactions and 34 genes.
The model file names no subsystems; reactions are grouped by the subsystem or pathway that their identifiers have in BiGG, VMH, KEGG or MetaCyc, so a group may be only a fragment of its pathway.

reaction | equation | compartment | EC | gene rule | PMID
rxn00247_c0: ATP:oxaloacetate carboxy-lyase (transphosphorylating;phosphoenolpyruvate-forming) | ATP + Oxaloacetate → ADP + CO2 + Phosphoenolpyruvate | cytosol | 4.1.1.49 | fig.6666666.990220.peg.958 | -
rxn00459_c0: 2-phospho-D-glycerate hydro-lyase (phosphoenolpyruvate-forming) | 2-Phospho-D-glycerate ⇌ H2O + Phosphoenolpyruvate | cytosol | 4.2.1.11 | fig.6666666.990220.peg.1196 | -
rxn03482_c0: Salicin 6-phosphate glucohydrolase | H2O + Salicin-6P → beta-D-Glucose 6-phosphate + Saligenin | cytosol | 3.2.1.86 | fig.6666666.990220.peg.120 or fig.6666666.990220.peg.3784 | -
rxn02380_c0: beta-D-Glucose 6-phosphate ketol-isomerase | beta-D-Glucose 6-phosphate ⇌ D-fructose-6-phosphate | cytosol | 5.3.1.9 | fig.6666666.990220.peg.4631 | -
rxn00781_c0: D-Glyceraldehyde-3-phosphate:NAD+ oxidoreductase(phosphorylating) | NAD + Phosphate + Glyceraldehyde3-phosphate ⇌ NADH + H+ + 1,3-Bisphospho-D-glycerate | cytosol | 1.2.1.12, 1.2.1.59 | fig.6666666.990220.peg.646 | -
rxn01100_c0: ATP:3-phospho-D-glycerate 1-phosphotransferase | ATP + 3-Phosphoglycerate ⇌ ADP + 1,3-Bisphospho-D-glycerate | cytosol | 2.7.2.3 | fig.6666666.990220.peg.139 | -
rxn00499_c0: (S)-Lactate:NAD+ oxidoreductase | NAD + L-Lactate ⇌ NADH + Pyruvate + H+ | cytosol | 1.1.1.27 | fig.6666666.990220.peg.1958 | -
rxn00148_c0: ATP:pyruvate 2-O-phosphotransferase | ATP + Pyruvate → ADP + Phosphoenolpyruvate + H+ | cytosol | 2.7.1.40 | fig.6666666.990220.peg.733 or fig.6666666.990220.peg.4572 | -
rxn00011_c0: pyruvate:thiamin diphosphate acetaldehydetransferase (decarboxylating) | Pyruvate + TPP + H+ → CO2 + 2-Hydroxyethyl-ThPP | cytosol | 1.2.4.1, 2.2.1.6, 4.1.1.1 | ((fig.6666666.990220.peg.3804 or fig.6666666.990220.peg.2414 or fig.6666666.990220.peg.3331) and (fig.6666666.990220.peg.3805 or fig.6666666.990220.peg.2413 or fig.6666666.990220.peg.3332)) or fig.6666666.990220.peg.2454 or fig.6666666.990220.peg.2832 | -
rxn02342_c0: 2-(alpha-Hydroxyethyl)thiamine diphosphate:lipoamide | Lipoamide + 2-Hydroxyethyl-ThPP ⇌ TPP + S-Acetyldihydrolipoamide | cytosol | 1.2.4.1 | fig.6666666.990220.peg.2454 | -
rxn00544_c0: rxn00544 | TPP + Acetaldehyde ⇌ 2-Hydroxyethyl-ThPP | cytosol | 4.1.1.1 | fig.6666666.990220.peg.2832 | -
rxn01871_c0: acetyl-CoA:enzyme N6-(dihydrolipoyl)lysine S-acetyltransferase | Acetyl-CoA + Dihydrolipoamide ⇌ CoA + S-Acetyldihydrolipoamide | cytosol | 2.3.1.12 | fig.6666666.990220.peg.2455 | -
rxn00747_c0: D-glyceraldehyde-3-phosphate aldose-ketose-isomerase | Glyceraldehyde3-phosphate ⇌ Glycerone-phosphate | cytosol | 5.3.1.1 | fig.6666666.990220.peg.3360 | -
rxn03481_c0: Arbutin 6-phosphate glucohydrolase | H2O + Arbutin-6P → Quinol + beta-D-Glucose 6-phosphate | cytosol | 3.2.1.86 | fig.6666666.990220.peg.120 or fig.6666666.990220.peg.3784 | -
rxn01106_c0: 2-Phospho-D-glycerate 2,3-phosphomutase | 2-Phospho-D-glycerate ⇌ 3-Phosphoglycerate | cytosol | 5.4.2.1, 5.4.2.11, 5.4.2.12 | fig.6666666.990220.peg.4221 or fig.6666666.990220.peg.3525 or fig.6666666.990220.peg.1948 | -
rxn00543_c0: Ethanol:NAD+ oxidoreductase | NAD + Ethanol ⇌ NADH + H+ + Acetaldehyde | cytosol | 1.1.1.1, 1.1.1.71 | fig.6666666.990220.peg.4138 or fig.6666666.990220.peg.2584 or fig.6666666.990220.peg.4363 | -
rxn00506_c0: Acetaldehyde:NAD+ oxidoreductase | H2O + NAD + Acetaldehyde → NADH + Acetate + 2 H+ | cytosol | 1.2.1.3, 1.2.1.5 | fig.6666666.990220.peg.1634 | -
rxn00175_c0: Acetate:CoA ligase (AMP-forming) | ATP + CoA + Acetate → PPi + AMP + Acetyl-CoA + H+ | cytosol | 6.2.1.1 | fig.6666666.990220.peg.4803 | -
rxn00507_c0: Acetaldehyde:NADP+ oxidoreductase | H2O + NADP + Acetaldehyde ⇌ NADPH + Acetate + 2 H+ | cytosol | 1.2.1.3, 1.2.1.4, 1.2.1.5 | fig.6666666.990220.peg.1595 or fig.6666666.990220.peg.1975 or fig.6666666.990220.peg.4002 or fig.6666666.990220.peg.1602 | -
rxn00704_c0: alpha-D-Glucose 1-phosphate 1,6-phosphomutase | Glucose-1-phosphate ⇌ D-glucose-6-phosphate | cytosol | 5.4.2.2, 5.4.2.5 | fig.6666666.990220.peg.1330 | -
rxn01171_c0: D-glucose 1-epimerase | D-Glucose ⇌ beta-D-Glucose | cytosol | 5.1.3.3 | fig.6666666.990220.peg.4222 | -

Genes: fig.6666666.990220.peg.958, fig.6666666.990220.peg.2454, fig.6666666.990220.peg.2832, fig.6666666.990220.peg.733, fig.6666666.990220.peg.4572, fig.6666666.990220.peg.120, fig.6666666.990220.peg.3784, fig.6666666.990220.peg.646, fig.6666666.990220.peg.1634, fig.6666666.990220.peg.4631, fig.6666666.990220.peg.1958, fig.6666666.990220.peg.3360, fig.6666666.990220.peg.2455, fig.6666666.990220.peg.139, fig.6666666.990220.peg.4221, fig.6666666.990220.peg.3525, fig.6666666.990220.peg.1948, fig.6666666.990220.peg.4138, fig.6666666.990220.peg.2584, fig.6666666.990220.peg.4363, fig.6666666.990220.peg.3804, fig.6666666.990220.peg.2414, fig.6666666.990220.peg.3331, fig.6666666.990220.peg.3805, fig.6666666.990220.peg.2413, fig.6666666.990220.peg.3332, fig.6666666.990220.peg.1196, fig.6666666.990220.peg.4803, fig.6666666.990220.peg.1330, fig.6666666.990220.peg.1595, fig.6666666.990220.peg.1975, fig.6666666.990220.peg.4002, fig.6666666.990220.peg.1602, fig.6666666.990220.peg.4222